# Cardiolipin Biosynthesis CL(22:5(7Z,10Z,13Z,16Z,19Z)/14:0/18:4(6Z,9Z,12Z,15Z)/18:0) (SMP0308551)

Organism: Mus musculus
Category: Metabolite Pathway / Metabolic

## Summary
Cardiolipin (CL) is an important component of the inner mitochondrial membrane where it constitutes about 20% of the total lipid composition. It is essential for the optimal function of numerous enzymes that are involved in mitochondrial energy metabolism (Wikipedia). Cardiolipin biosynthesis occurs mainly in the mitochondria, but there also exists an alternative synthesis route for CDP-diacylglycerol that takes place in the endoplasmic reticulum. This second route may supplement this pathway. All membrane-localized enzymes are coloured dark green in the image. First, dihydroxyacetone phosphate (or glycerone phosphate) from glycolysis is used by the cytosolic enzyme glycerol-3-phosphate dehydrogenase [NAD(+)] to synthesize sn-glycerol 3-phosphate. Second, the mitochondrial outer membrane enzyme glycerol-3-phosphate acyltransferase esterifies an acyl-group to the sn-1 position of sn-glycerol 3-phosphate to form 1-acyl-sn-glycerol 3-phosphate (lysophosphatidic acid or LPA). Third, the enzyme 1-acyl-sn-glycerol-3-phosphate acyltransferase converts LPA into phosphatidic acid (PA or 1,2-diacyl-sn-glycerol 3-phosphate) by esterifying an acyl-group to the sn-2 position of the glycerol backbone. PA is then transferred to the inner mitochondrial membrane to continue cardiolipin synthesis. Fourth, magnesium-dependent phosphatidate cytidylyltransferase catalyzes the conversion of PA into CDP-diacylglycerol. Fifth, CDP-diacylglycerol--glycerol-3-phosphate 3-phosphatidyltransferase synthesizes phosphatidylglycerophosphate (PGP). Sixth, phosphatidylglycerophosphatase and protein-tyrosine phosphatase dephosphorylates PGP to form phosphatidylglycerol (PG). Last, cardiolipin synthase catalyzes the synthesis of cardiolipin by transferring a phosphatidyl group from a second CDP-diacylglycerol to PG. It requires a divalent metal cation cofactor.

## Proteins
Glycerol-3-phosphate dehydrogenase [NAD(+)], cytoplasmic (Gpd1, P13707); Glycerol-3-phosphate dehydrogenase [NAD(+)], cytoplasmic (Gpd1, Q5DTS5); 1-Acyl-sn-glycerol-3-phosphate acyltransferase epsilon (Agpat5, Q9D1E8); 1-acyl-sn-glycerol-3-phosphate acyltransferase epsilon (Agpat5, Q8CGN6); Phosphatidate cytidylyltransferase 2 (Cds2, Q99L43); Phosphatidate cytidylyltransferase 2 (Cds2, Q6NSU1); CDP-diacylglycerol--glycerol-3-phosphate 3-phosphatidyltransferase, mitochondrial (Pgs1, Q8BHF7); CDP-diacylglycerol--glycerol-3-phosphate 3-phosphatidyltransferase, mitochondrial (Pgs1, Q8R4R7); Phosphatidylglycerophosphatase and protein-tyrosine phosphatase 1 (Ptpmt1, Q66GT5); Phosphatidylglycerophosphatase and protein-tyrosine phosphatase 1 (Ptpmt1, Q9D622); Glycerol-3-phosphate acyltransferase; Cardiolipin synthase

## Genes in the diagram
Gpam, Crls1

## Metabolites
Clupanodonoyl-CoA; Coenzyme A; Cytidine monophosphate; Cytidine triphosphate; Dihydroxyacetone phosphate; Glycerol 3-phosphate; Hydrogen Ion; LysoPA(22:5(7Z,10Z,13Z,16Z,19Z)/0:0); NAD; NADH; PA(22:5(7Z,10Z,13Z,16Z,19Z)/14:0); PG(16:0/16:0); Phosphate; Pyrophosphate; Tetradecanoyl-CoA ; Water

## Reactions among these elements
1. Dihydroxyacetone phosphate + NADH => Glycerol 3-phosphate + NAD; enzyme: Glycerol-3-phosphate dehydrogenase [NAD(+)], cytoplasmic (Gpd1)
2. Clupanodonoyl-CoA + Glycerol 3-phosphate => Coenzyme A + LysoPA(22:5(7Z,10Z,13Z,16Z,19Z)/0:0); enzyme: Glycerol-3-phosphate acyltransferase (Gpam)

## References
PMID 3027100, PMID 3755721, PMID 3015943, PMID 1721057, PMID 16682971, PMID 16141072